Cardiolipin Biosynthesis CL(14:0/15:0/16:0/18:0) (SMP0096434, PW097457)

Organism: Drosophila melanogaster
Category: Metabolic

Summary:
Cardiolipin (CL) is an important component of the inner mitochondrial membrane where it constitutes about 20% of the total lipid composition. It is essential for the optimal function of numerous enzymes that are involved in mitochondrial energy metabolism (Wikipedia). Cardiolipin biosynthesis occurs mainly in the mitochondria, but there also exists an alternative synthesis route for CDP-diacylglycerol that takes place in the endoplasmic reticulum. This second route may supplement this pathway. All membrane-localized enzymes are coloured dark green in the image. First, dihydroxyacetone phosphate (or glycerone phosphate) from glycolysis is used by the cytosolic enzyme glycerol-3-phosphate dehydrogenase [NAD(+)] to synthesize sn-glycerol 3-phosphate. Second, the mitochondrial outer membrane enzyme glycerol-3-phosphate acyltransferase esterifies an acyl-group to the sn-1 position of sn-glycerol 3-phosphate to form 1-acyl-sn-glycerol 3-phosphate (lysophosphatidic acid or LPA). Third, the enzyme 1-acyl-sn-glycerol-3-phosphate acyltransferase converts LPA into phosphatidic acid (PA or 1,2-diacyl-sn-glycerol 3-phosphate) by esterifying an acyl-group to the sn-2 position of the glycerol backbone. PA is then transferred to the inner mitochondrial membrane to continue cardiolipin synthesis. Fourth, magnesium-dependent phosphatidate cytidylyltransferase catalyzes the conversion of PA into CDP-diacylglycerol. Fifth, CDP-diacylglycerol--glycerol-3-phosphate 3-phosphatidyltransferase synthesizes phosphatidylglycerophosphate (PGP). Sixth, phosphatidylglycerophosphatase and protein-tyrosine phosphatase dephosphorylates PGP to form phosphatidylglycerol (PG). Last, cardiolipin synthase catalyzes the synthesis of cardiolipin by transferring a phosphatidyl group from a second CDP-diacylglycerol to PG. It requires a divalent metal cation cofactor.

Reactions and transport:
1. NADH + Dihydroxyacetone phosphate + Hydrogen Ion => NAD + Glycerol 3-phosphate; catalysed by Glycerol-3-phosphate dehydrogenase [NAD(+)], cytoplasmic (Gpdh)
2. Tetradecanoyl-CoA + Glycerol 3-phosphate => Coenzyme A + LPA(14:0/0:0); catalysed by BcDNA.GH07066 (mino)
3. Pentadecanoyl-CoA + LPA(14:0/0:0) => Coenzyme A + PA(14:0/15:0); catalysed by 1-acyl-sn-glycerol-3-phosphate acyltransferase (Agpat1)
4. Transport: PA(14:0/15:0) [Mitochondrial Outer Membrane] => PA(14:0/15:0) [Mitochondrial Inner Membrane]
5. Cytidine triphosphate + PA(14:0/15:0) => CDP-DG(14:0/15:0) + Pyrophosphate; catalysed by Phosphatidate cytidylyltransferase (CdsA-RA); EC 2.7.7.41
6. CDP-DG(14:0/15:0) + Glycerol 3-phosphate => Cytidine monophosphate + PGP(14:0/15:0); catalysed by CDP-diacylglycerol--glycerol-3-phosphate 3-phosphatidyltransferase (PL D); EC 2.7.8.5
7. Water + PGP(14:0/15:0) => PG(14:0/15:0) + Phosphate; catalysed by Phosphatidylglycerophosphatase and protein-tyrosine phosphatase 1 (PTPMT1)
8. PG(14:0/15:0) + CDP-DG(16:0/18:0) => Cytidine monophosphate + CL(14:0/15:0/16:0/18:0); catalysed by Probable cardiolipin synthase (CMP-forming) (CLS)

Linked pathways:
Glycolysis via Dihydroxyacetone phosphate

Proteins:
Phosphatidate cytidylyltransferase (CdsA-RA, B6IDT4); BcDNA.GH07066 (mino, Q9Y137); 1-acyl-sn-glycerol-3-phosphate acyltransferase (Agpat1, Q9VYJ4); Glycerol-3-phosphate dehydrogenase [NAD(+)], cytoplasmic (Gpdh, Q9VML0); CDP-diacylglycerol--glycerol-3-phosphate 3-phosphatidyltransferase (PL D, Q9VE36); Phosphatidylglycerophosphatase and protein-tyrosine phosphatase 1 (PTPMT1, Q9VCI6); Probable cardiolipin synthase (CMP-forming) (CLS, Q9VBN4)

Metabolites:
CDP-DG(14:0/15:0); CDP-DG(16:0/18:0); CL(14:0/15:0/16:0/18:0); Coenzyme A; Cytidine monophosphate; Cytidine triphosphate; Dihydroxyacetone phosphate; Glycerol 3-phosphate; Hydrogen Ion; LPA(14:0/0:0); NAD; NADH; PA(14:0/15:0); PG(14:0/15:0); PGP(14:0/15:0); Pentadecanoyl-CoA; Phosphate; Pyrophosphate; Tetradecanoyl-CoA; Water